AGORA2 Escherichia coli str clone D i2: Pyrimidine synthesis
Organism: Escherichia coli str clone D i2
23 reactions and 17 genes.

reaction | equation | compartment | EC | gene rule | PMID
CBPS: Carbamoyl-Phosphate Synthase (Glutamine-Hydrolysing) | 2 ATP + L-glutamine + H2O + Bicarbonate -> 2 ADP + Carbamoyl phosphate + L-glutamate + 2 H+ + phosphate | cytosol | 6.3.5.5 | 885276.3.33_4.peg or 885276.3.34_1.peg | -
ASPCT: aspartate carbamoyltransferase | L-aspartate + Carbamoyl phosphate -> N-Carbamoyl-L-aspartate + H+ + phosphate | cytosol | 2.1.3.2 | 885276.3.4641_5.peg | -
DHORTS: Dihydroorotase | (S)-dihydroorotate + H2O <-> N-Carbamoyl-L-aspartate + H+ | cytosol | 3.5.2.3 | 885276.3.1177_6.peg | -
CTPS2: CTP Synthase (Glutamine) | ATP + L-glutamine + H2O + UTP -> ADP + CTP + L-glutamate + 2 H+ + phosphate | cytosol | 6.3.4.2 | 885276.3.2941_19.peg | -
DHORD2: dihydoorotic acid dehydrogenase (quinone8) | (S)-dihydroorotate + Ubiquinone-8 -> Orotate + Ubiquinol-8 | cytosol | 1.3.5.2 | 885276.3.959_7.peg | -
OROTPT: Orotidine-5-phosphate pyrophosphate phosphoribosyltransferase | Orotate + 5-Phospho-alpha-D-ribose 1-diphosphate -> Orotidine 5-phosphate + Diphosphate | cytosol | 2.4.2.10 | 885276.3.3963_13.peg | -
OMPDC: Orotidine-5-Phosphate Decarboxylase | H+ + Orotidine 5-phosphate -> CO2 + UMP | cytosol | 4.1.1.23 | 885276.3.1515_14.peg | -
DHORD5: dihydroorotic acid (menaquinone-8) | (S)-dihydroorotate + Menaquinone 8 -> Menaquinol 8 + Orotate | cytosol | 1.3.5.2 | 885276.3.959_7.peg | -
URIK1: Uridine Kinase (ATP:Uridine) | ATP + Uridine -> ADP + H+ + UMP | cytosol | 2.7.1.213, 2.7.1.48 | I02_RS11920 | -
URIK10: cytidine kinase (dCTP:Cytidine) | Cytidine + dCTP -> CMP + dCDP + H+ | cytosol | 2.7.1.48 | I02_RS11920 | -
URIK11: cytidine kinase (dUTP:Cytidine) | Cytidine + dUTP -> CMP + dUDP + H+ | cytosol | 2.7.1.48 | I02_RS11920 | -
URIK12: cytidine kinase (dATP:Cytidine) | Cytidine + dATP -> CMP + dADP + H+ | cytosol | 2.7.1.48 | I02_RS11920 | -
URIK13: cytidine kinase (dGTP:Cytidine) | Cytidine + dGTP -> CMP + dGDP + H+ | cytosol | 2.7.1.48 | I02_RS11920 | -
URIK14: cytidine kinase (dTTP:Cytidine) | Cytidine + dTTP -> CMP + dTDP + H+ | cytosol | 2.7.1.48 | I02_RS11920 | -
URIK2: uridine kinase (GTP:Uridine) | GTP + Uridine -> GDP + H+ + UMP | cytosol | 2.7.1.48 | I02_RS11920 | -
URIK3: uridine kinase (ITP:Uridine) | ITP(3-) + Uridine -> H+ + IDP(3-) + UMP | cytosol | 2.7.1.48 | I02_RS11920 | -
URIK4: uridine kinase (UTP:Uridine) | Uridine + UTP -> H+ + UDP + UMP | cytosol | 2.7.1.48 | I02_RS11920 | -
URIK5: uridine kinase (dCTP:Uridine) | dCTP + Uridine -> dCDP + H+ + UMP | cytosol | 2.7.1.48 | I02_RS11920 | -
URIK6: uridine kinase (dUTP:Uridine) | dUTP + Uridine -> dUDP + H+ + UMP | cytosol | 2.7.1.48 | I02_RS11920 | -
URIK7: uridine kinase (dATP:Uridine) | dATP + Uridine -> dADP + H+ + UMP | cytosol | 2.7.1.48 | I02_RS11920 | -
URIK8: uridine kinase (dGTP:Uridine) | dGTP + Uridine -> dGDP + H+ + UMP | cytosol | 2.7.1.48 | I02_RS11920 | -
URIK9: uridine kinase (dTTP:Uridine) | dTTP + Uridine -> dTDP + H+ + UMP | cytosol | 2.7.1.48 | I02_RS11920 | -
YUMPS: yUMP synthetase | alpha-D-Ribose 5-phosphate + uracil <-> H2O + Pseudouridine 5-phosphate | cytosol | 4.2.1.70 | (I02_RS17810 and I02_RS13190) or (I02_RS07750 and I02_RS14420 and I02_RS12520 and I02_RS00315 and I02_RS06715 and I02_RS06120) | -